filtered-Reactions.tbl (DriesClose/Validation-PaRMMoSaHN): purine nucleobases degradation II (anaerobic)
Organism: an organism or community that the file does not name
9 reactions and 7 genes.

1. acetyl-CoA:phosphate acetyltransferase, EC 2.3.1.8
   Phosphate + Acetyl-CoA <-> CoA + Acetylphosphate  (cytosol)
   Genes: MAHDIM_09350

2. ATP:acetate phosphotransferase, EC 2.7.2.1
   ATP + Acetate <-> ADP + Acetylphosphate  (cytosol)
   Genes: MAHDIM_11590 or MAHDIM_11595

3. 5,10-methylenetetrahydrofolate:NADP+ oxidoreductase, EC 1.5.1.5
   NADP + 5-10-Methylenetetrahydrofolate <-> NADPH + 5-10-Methenyltetrahydrofolate  (cytosol)
   Genes: MAHDIM_05015

4. 5,10-Methenyltetrahydrofolate 5-hydrolase(decyclizing), EC 3.5.4.9
   H2O + 5-10-Methenyltetrahydrofolate <-> H+ + 10-Formyltetrahydrofolate  (cytosol)
   Genes: MAHDIM_05015

5. L-serine ammonia-lyase, EC 4.3.1.19, 4.2.1.16
   L-Serine -> Pyruvate + NH3  (cytosol)
   Genes: MAHDIM_04865 and MAHDIM_04870

6. L-Serine hydro-lyase (deaminating), EC 4.3.1.17, 4.2.1.13
   L-Serine <-> H2O + Dehydroalanine  (cytosol)
   Genes: MAHDIM_04865 and MAHDIM_04870

7. 2-Aminoacrylate aminohydrolase, EC 4.3.1.17, 4.2.1.13
   H2O + Dehydroalanine -> Pyruvate + NH3  (cytosol)
   Genes: MAHDIM_04865 and MAHDIM_04870

8. 5,10-Methylenetetrahydrofolate:glycine hydroxymethyltransferase, EC 2.1.2.1
   H2O + Glycine + 5-10-Methylenetetrahydrofolate <-> L-Serine + Tetrahydrofolate  (cytosol)
   Genes: MAHDIM_03505

9. 5,10-methylenetetrahydromethanopterin:glycine hydroxymethyltransferase, EC 2.1.2.1
   L-Serine + H4MPT -> H2O + Glycine + 5,10-Methylenetetrahydromethanopterin  (cytosol)
   Genes: MAHDIM_03505 Closed in the default model.

Genes: MAHDIM_04865, MAHDIM_04870, MAHDIM_09350, MAHDIM_11590, MAHDIM_11595, MAHDIM_03505, MAHDIM_05015